Mada106 (Talon-Jost/SynCom): chitin degradation to ethanol
Organism: an organism or community that the file does not name
5 reactions and 4 genes.

reaction | equation | compartment | EC | gene rule | PMID
rxn00159_c0: (S)-malate:NAD+ oxidoreductase (decarboxylating) | NAD + L-Malate -> CO2 + Pyruvate + NADH | cytosol | 1.1.1.38 | gnl_DSMZ_unitig_0_quiver_consensus_133053_134234 or gnl_DSMZ_unitig_0_quiver_consensus_768459_769583 | -
rxn00162_c0: oxaloacetate carboxy-lyase (pyruvate-forming) | H+ + Oxaloacetate -> CO2 + Pyruvate | cytosol | 1.1.1.38 | gnl_DSMZ_unitig_0_quiver_consensus_1919653_1923021 or gnl_DSMZ_unitig_0_quiver_consensus_133053_134234 or gnl_DSMZ_unitig_0_quiver_consensus_768459_769583 | -
rxn00175_c0: Acetate:CoA ligase (AMP-forming) | ATP + CoA + Acetate -> PPi + H+ + AMP + Acetyl-CoA | cytosol | 6.2.1.1 | gnl_DSMZ_unitig_0_quiver_consensus_2694344_2696239 | -
rxn00226_c0: ATP:acetate adenylyltransferase | ATP + Acetate -> PPi + Acetyl adenylate | cytosol | 6.2.1.1 | gnl_DSMZ_unitig_0_quiver_consensus_2694344_2696239 | -
rxn00176_c0: acetyl adenylate:CoA acetyltransferase | CoA + Acetyl adenylate -> H+ + AMP + Acetyl-CoA | cytosol | 6.2.1.1 | gnl_DSMZ_unitig_0_quiver_consensus_2694344_2696239 | -

Genes: gnl_DSMZ_unitig_0_quiver_consensus_133053_134234, gnl_DSMZ_unitig_0_quiver_consensus_768459_769583, gnl_DSMZ_unitig_0_quiver_consensus_1919653_1923021, gnl_DSMZ_unitig_0_quiver_consensus_2694344_2696239